AGORA2 Klebsiella pneumoniae VAKPC280: Purine catabolism
Organism: Klebsiella pneumoniae VAKPC280
15 reactions and 22 genes.
Reactions are grouped by the subsystem they have in other AGORA2 strains.

1. 5aizc decarboxylase (5AIZCDC), EC 4.1.1.21
   5-amino-1-(5-phospho-D-ribosyl)imidazole-4-carboxylate + H+ -> 5-amino-1-(5-phospho-D-ribosyl)imidazole + CO2  (cytoplasm)
   Genes: (HK41_RS05315 and HK41_RS05310) or HK41_RS05310 or HK41_RS05315

2. 5-Hydroxyisourate amidohydrolase (5HISAH)
   5-Hydroxyisourate + H2O <-> 5-Hydroxy-2-oxo-4-ureido-2,5-dihydro-1H-imidazole-5-carboxylate + H+  (cytoplasm)
   Genes: HK41_RS20355 or WP_002898996.1 or WP_004152268.1

3. Adenosine Deaminase (ADA), EC 3.5.4.4
   Adenosine + H2O + H+ -> Inosine + Ammonium  (cytoplasm)
   Genes: HK41_RS14860 or WP_004151209.1

4. Purine-Nucleoside Phosphorylase (Inosine) (PUNP5), EC 2.4.2.1, 2.4.2.15
   Inosine + phosphate <-> Hypoxanthine + alpha-D-Ribose 1-phosphate  (cytoplasm)
   Genes: HK41_RS15885 or WP_002887789.1

5. Purine-Nucleoside Phosphorylase (Deoxyinosine) (PUNP6), EC 2.4.2.1, 2.4.2.4
   Deoxyinosine + phosphate <-> 2-Deoxy-D-ribose 1-phosphate + Hypoxanthine  (cytoplasm)
   Genes: HK41_RS15885 or WP_002887789.1

6. Purine-Nucleoside Phosphorylase (Deoxyadenosine) (PUNP2), EC 2.4.2.1
   2-deoxyadenosine + phosphate <-> 2-Deoxy-D-ribose 1-phosphate + Adenine  (cytoplasm)
   Genes: HK41_RS15885 or WP_002887789.1

7. Purine-Nucleoside Phosphorylase (Deoxyguanosine) (PUNP4), EC 2.4.2.1, 2.4.2.4
   Deoxyguanosine + phosphate <-> 2-Deoxy-D-ribose 1-phosphate + Guanine  (cytoplasm)
   Genes: HK41_RS15885 or WP_002887789.1

8. Guanine Deaminase (GUAD), EC 3.5.4.3
   Guanine + H2O + H+ -> Ammonium + Xanthine  (cytoplasm)
   Genes: WP_002905525.1 or HK41_RS17335 or HK41_RS14860 or WP_004151209.1

9. Xanthine phosphoribosyltransferase, reversible (XPPTr), EC 2.4.2.22, 2.4.2.8
   Diphosphate + Xanthosine 5-phosphate <-> 5-Phospho-alpha-D-ribose 1-diphosphate + Xanthine  (cytoplasm)
   Genes: HK41_RS25055 or HK41_RS24255 or WP_002889733.1

10. Purine-Nucleoside Phosphorylase (Guanosine) (PUNP3), EC 2.4.2.1, 2.4.2.15
   Guanosine + phosphate <-> Guanine + alpha-D-Ribose 1-phosphate  (cytoplasm)
   Genes: HK41_RS15885 or WP_002887789.1

11. Purine nucleoside:orthophosphate ribosyltransferase (PNSDOPRT)
   Nebularine + phosphate <-> Purine + alpha-D-Ribose 1-phosphate  (cytoplasm)
   Genes: WP_002887789.1

12. adenosine hydrolase (ADNUC), EC 3.2.2.8
   Adenosine + H2O -> Adenine + D-ribose  (cytoplasm)
   Genes: HK41_RS15675 or HK41_RS14615 or HK41_RS24590 or WP_004151492.1

13. allantoinase (ALLTN), EC 3.5.2.5
   Allantoin + H2O -> allantoate + H+  (cytoplasm)
   Genes: WP_002905520.1

14. Allantoate amidinohydrolase (ALLTAH), EC 3.5.3.4
   allantoate + H2O <-> (-)-Ureidoglycolate + Urea  (cytoplasm)
   Genes: WP_004151698.1

15. 5-Nucleotidase (IMP) (NTD11), EC 3.1.3.5, 3.1.3.99
   H2O + IMP -> Inosine + phosphate  (cytoplasm)
   Genes: HK41_RS05225 or HK41_RS06610

Genes: HK41_RS05315, HK41_RS05310, HK41_RS20355, WP_002898996.1, WP_004152268.1, HK41_RS14860, WP_004151209.1, HK41_RS15675, HK41_RS14615, HK41_RS24590, WP_004151492.1, WP_004151698.1, WP_002905520.1, WP_002905525.1, HK41_RS17335, HK41_RS05225, HK41_RS06610, WP_002887789.1, HK41_RS15885, HK41_RS25055, HK41_RS24255, WP_002889733.1